Glycine, serine and threonine metabolism in an organism or community that the file does not name
Subsystem of draftMeliloti (diCenzo-GC/Tn-Core), a genome-scale metabolic model of an organism or community that the file does not name. It holds 33 reactions and 68 genes.
The model file names no subsystems; reactions are grouped by the subsystem or pathway that their identifiers have in BiGG, VMH, KEGG or MetaCyc, so a group may be only a fragment of its pathway.

1. ATP:L-aspartate 4-phosphotransferase, EC 2.7.2.4
   ATP + L-Aspartate <-> ADP + 4-Phospho-L-aspartate  (cytosol)
   Genes: smc02438 or (smc03791 or smc01726)
   Note: PROTEIN_ASSOCIATION:(smc02438 or (smc03791 or smc01726))

2. L-Aspartate-4-semialdehyde:NADP+ oxidoreductase (phosphorylating), EC 1.2.1.11
   H+ + NADPH + 4-Phospho-L-aspartate -> Phosphate + NADP + L-Aspartate4-semialdehyde  (cytosol)
   Genes: smc04410 or smc04410
   Note: PROTEIN_ASSOCIATION:(smc04410 or smc04410)

3. L-Homoserine:NAD+ oxidoreductase, EC 1.1.1.3
   NAD + L-Homoserine <-> H+ + NADH + L-Aspartate4-semialdehyde  (cytosol)
   Genes: smc00293 or smc00293
   Note: PROTEIN_ASSOCIATION:(smc00293 or smc00293)

4. L-Homoserine:NADP+ oxidoreductase, EC 1.1.1.3
   NADP + L-Homoserine <-> H+ + NADPH + L-Aspartate4-semialdehyde  (cytosol)
   Genes: smc00293 or smc00293
   Note: PROTEIN_ASSOCIATION:(smc00293 or smc00293)

5. ATP:(R)-glycerate 3-phosphotransferase, EC 2.7.1.31
   ATP + Glycerate <-> H+ + ADP + 3-Phosphoglycerate  (cytosol)
   Genes: (smb20678 or smc04389 or sma1406) or smc04084
   Note: PROTEIN_ASSOCIATION:((smb20678 or smc04389 or sma1406) or smc04084)

6. 3-Phospho-D-glycerate:NAD+ 2-oxidoreductase, EC 1.1.1.95
   NAD + 3-Phosphoglycerate <-> H+ + NADH + 3-Phosphonooxypyruvate  (cytosol)
   Genes: smc02828 or sma1838 or smc00641 or sma1347 or smb20113 or sma0085 or sma0510 or smc02045 or smc04462 or smc01622
   Note: PROTEIN_ASSOCIATION:(smc02828 or sma1838 or smc00641 or sma1347 or smb20113 or sma0085 or sma0510 or smc02045 or smc04462 or smc01622)

7. 3-Phosphoserine:2-oxoglutarate aminotransferase, EC 2.6.1.52
   2-Oxoglutarate + phosphoserine <-> L-Glutamate + 3-Phosphonooxypyruvate  (cytosol)
   Genes: smc00640
   Note: PROTEIN_ASSOCIATION:smc00640

8. Sarcosine:oxygen oxidoreductase (demethylating), EC 1.5.3.1
   H2O + O2 + Sarcosine -> Glycine + H2O2 + Formaldehyde  (cytosol)
   Genes: (smc03933 or smc02608) and (sma1483 or smc03931 or smc02606)
   Note: PROTEIN_ASSOCIATION:((smc03933 or smc02608) and (sma1483 or smc03931 or smc02606))

9. 5,10-Methylenetetrahydrofolate:glycine hydroxymethyltransferase, EC 2.1.2.1
   Glycine + H2O + 5-10-Methylenetetrahydrofolate <-> L-Serine + Tetrahydrofolate  (cytosol)
   Genes: smc01770 or sma2135
   Note: PROTEIN_ASSOCIATION:(smc01770 or sma2135)

10. L-serine ammonia-lyase, EC 4.2.1.13, 4.3.1.17, 4.3.1.19
   L-Serine -> NH3 + Pyruvate  (cytosol)
   Genes: smc01256 and smc01256
   Note: PROTEIN_ASSOCIATION:(smc01256 and smc01256)

11. L-Serine:pyruvate aminotransferase, EC 2.6.1.51
   L-Serine + Pyruvate <-> L-Alanine + Hydroxypyruvate  (cytosol)
   Genes: sma1495 and sma1495
   Note: PROTEIN_ASSOCIATION:(sma1495 and sma1495)

12. D-Glycerate:NADP+ 2-oxidoreductase, EC 1.1.1.79, 1.1.1.81
   NADP + Glycerate <-> H+ + NADPH + Hydroxypyruvate  (cytosol)
   Genes: (sma2137 or smc00340 or smc02849 or smb20535 or smc01943) or (smc00340 or sma2137 or smb20535 or smc02849 or smc01943)
   Note: PROTEIN_ASSOCIATION:((sma2137 or smc00340 or smc02849 or smb20535 or smc01943) or (smc00340 or sma2137 or smb20535 or smc02849 or smc01943))

13. D Glycerate NAD plus 2 oxidoreductase, EC 1.1.1.26, 1.1.1.29, 1.1.1.81
   NAD + Glycerate <-> H+ + NADH + Hydroxypyruvate  (cytosol)
   Genes: (smc00340 or sma2137 or smb20535 or smc02849 or smc01943) or smc02849 or (smc01943 or smc00340 or sma2137 or smb20535 or smc02849)
   Note: PROTEIN_ASSOCIATION:((smc00340 or sma2137 or smb20535 or smc02849 or smc01943) or smc02849 or (smc01943 or smc00340 or sma2137 or smb20535 or smc02849))

14. L serine hydro lyase adding 1 C indol 3 ylglycerol 3 phosphate L tryptophan and glyceraldehyde 3 phosphate forming, EC 4.2.1.20
   L-Serine + Indoleglycerol phosphate -> H2O + Glyceraldehyde3-phosphate + L-Tryptophan  (cytosol)
   Genes: (smc02765 and smc02766) or smc01766
   Note: PROTEIN_ASSOCIATION:((smc02765 and smc02766) or smc01766)

15. S aminomethyldihydrolipoylprotein 6S tetrahydrofolate aminomethyltransferase ammonia forming, EC 2.1.2.10
   Tetrahydrofolate + S-Aminomethyldihydrolipoylprotein -> NH3 + 5-10-Methylenetetrahydrofolate + Dihydrolipolprotein  (cytosol)
   Genes: (smc02048 and smc02047) or smc00614
   Note: PROTEIN_ASSOCIATION:((smc02048 and smc02047) or smc00614)

16. dihydrolipoylprotein:NAD+ oxidoreductase, EC 1.8.1.4
   NAD + Dihydrolipolprotein <-> H+ + NADH + Lipoylprotein  (cytosol)
   Genes: (smc02049 and smc02048) or (smc02048 and unknown genes
   Note: PROTEIN_ASSOCIATION:((smc02049 and smc02048) or (smc02048 and Unknown and Unknown))

17. glycine lipoylprotein oxidoreductase decarboxylating and acceptor aminomethylating, EC 1.4.4.2
   H+ + Glycine + Lipoylprotein -> CO2 + S-Aminomethyldihydrolipoylprotein  (cytosol)
   Genes: smc02049
   Note: PROTEIN_ASSOCIATION:smc02049

18. glycine oxygen oxidoreductase deaminating, EC 1.4.3.19, 1.4.3.2, 1.4.3.3
   Glycine + H2O + O2 -> NH3 + H2O2 + Glyoxalate  (cytosol)
   Genes: smb20616
   Note: PROTEIN_ASSOCIATION:smb20616

19. L-Arginine:glycine amidinotransferase, EC 2.1.4.1
   Glycine + L-Arginine <-> Ornithine + Glycocyamine  (cytosol)
   Genes: smc02495
   Note: PROTEIN_ASSOCIATION:smc02495

20. Succinyl-CoA:glycine C-succinyl-transferase(decarboxylating), EC 2.3.1.37
   H+ + Glycine + Succinyl-CoA -> CoA + CO2 + 5-Aminolevulinate  (cytosol)
   Genes: smc03104
   Note: PROTEIN_ASSOCIATION:smc03104

21. L threonine acetaldehyde lyase glycine forming, EC 4.1.2.5
   L-Threonine <-> Glycine + Acetaldehyde  (cytosol)
   Genes: smc04029
   Note: PROTEIN_ASSOCIATION:smc04029

22. Acetyl CoA glycine C acetyltransferase, EC 2.3.1.29
   Glycine + Acetyl-CoA <-> CoA + L-2-Amino-acetoacetate  (cytosol)
   Genes: smc01565
   Note: PROTEIN_ASSOCIATION:smc01565

23. L-Threonine:NAD+ oxidoreductase, EC 1.1.1.103
   NAD + L-Threonine <-> H+ + NADH + L-2-Amino-acetoacetate  (cytosol)
   Genes: smc01564 or smc01564
   Note: PROTEIN_ASSOCIATION:(smc01564 or smc01564)

24. ATP:L-homoserine O-phosphotransferase, EC 2.7.1.39
   ATP + L-Homoserine <-> H+ + ADP + O-Phospho-L-homoserine  (cytosol)
   Genes: smc00017 or sma1760
   Note: PROTEIN_ASSOCIATION:(smc00017 or sma1760)

25. O phospho L homoserine phosphate lyase adding waterL threonine forming, EC 4.2.3.1, 4.2.99.2
   H2O + O-Phospho-L-homoserine -> Phosphate + L-Threonine  (cytosol)
   Genes: sma0485 or smc00077
   Note: PROTEIN_ASSOCIATION:(sma0485 or smc00077)

26. L threonine ammonia lyase 2 oxobutanoate forming, EC 4.3.1.19
   L-Threonine -> NH3 + 2-Oxobutyrate  (cytosol)
   Genes: (smb20432 or sma1872) or smc00936
   Note: PROTEIN_ASSOCIATION:((smb20432 or sma1872) or smc00936)

27. O phospho L serine phosphohydrolase, EC 3.1.3.3
   H2O + phosphoserine -> Phosphate + L-Serine  (cytosol)
   Genes: smc01494
   Note: PROTEIN_ASSOCIATION:smc01494

28. rxn12191, EC 1.1.1.-, 1.1.1.1
   NADP + Choline <-> H+ + NADPH + Betaine aldehyde  (cytosol)
   Genes: smc01816 or smc00680 or sma1296 or smc04270 or smc01582 or smb20388
   Note: PROTEIN_ASSOCIATION:(smc01816 or smc00680 or sma1296 or smc04270 or smc01582 or smb20388)

29. p-cumic alcohol:NAD+ oxidoreductase, EC 1.2.1.8
   H2O + NAD + Betaine aldehyde -> 2 H+ + NADH + BET  (cytosol)
   Genes: smc00094 or sma1731
   Note: PROTEIN_ASSOCIATION:(smc00094 or sma1731)

30. Trimethylaminoacetate:L-homosysteine S-methyltransferase, EC 2.1.1.5
   BET + Homocysteine -> L-Methionine + Dimethylglycine  (cytosol)
   Genes: smc04325
   Note: PROTEIN_ASSOCIATION:smc04325

31. p-Cumic alcohol:NADP+ oxidoreductase, EC 1.2.1.8
   H2O + NADP + Betaine aldehyde -> 2 H+ + NADPH + BET  (cytosol)
   Genes: sma1731 or smc00094
   Note: PROTEIN_ASSOCIATION:(sma1731 or smc00094)

32. choline dehydrogenase, EC 1.1.1.1
   NAD + Choline <-> H+ + NADH + Betaine aldehyde  (cytosol)
   Genes: (sma1414 or smc00093 or smb20694) or (smb20388 or smc01816 or smc00680 or sma1296 or smc04270 or smc01582)
   Note: PROTEIN_ASSOCIATION:((sma1414 or smc00093 or smb20694) or (smb20388 or smc01816 or smc00680 or sma1296 or smc04270 or smc01582))

33. L-2,4-diaminobutanoate carboxy-lyase, EC 4.1.1.86
   H+ + L-2,4-Diaminobutyrate <-> CO2 + 1,3-Propanediamine  (cytosol)
   Genes: sma0151
   Note: PROTEIN_ASSOCIATION:sma0151

Genes: smc00094, sma1731, smc01256, smc02049, smc02048, smc02438, smc03791, smc01726, smb20678, smc04389, sma1406, smc04084, smc01770, sma2135, smb20616, smc03933, smc02608, sma1483, smc03931, smc02606, smc00293, smc04410, smb20432, sma1872, smc00936, sma2137, smc00340, smc02849, smb20535, smc01943, sma1495, smc00017, sma1760, smc04325, smc02495, smc01494, smc01816, smc00680, sma1296, smc04270, smc01582, smb20388, sma0485, smc00077, smc03104, smc02828, sma1838, smc00641, sma1347, smb20113, sma0085, sma0510, smc02045, smc04462, smc01622, smc02047, smc00614, smc01564, smc04029, sma0151, sma1414, smc00093, smb20694, smc02765, smc02766, smc01766, smc01565, smc00640